A KEGG organism pathway
Organism: Legionella pneumophila subsp. pneumophila ATCC 43290 (serogroup 12) (Prokaryotes > Bacteria > other Gammaproteobacteria > Legionella)
The steps and any description are KEGG's general ones. This genome's genes are matched to them by orthology.

Genes:
* lp12_2869: endonuclease III [K10773; EC 3.2.2.-, 4.2.99.18]
* lp12_1638: uracil DNA glycosylase [K03648; EC 3.2.2.27]
* lp12_0920: A/G specific adenine glycosylase [K03575; EC 3.2.2.31]
* lp12_0888: 3-methyladenine DNA glycosylase [K03652; EC 3.2.2.21]
* lp12_0562: formamidopyrimidine DNA glycosylase [K10563; EC 3.2.2.23, 4.2.99.18]
* lp12_0627: 3-methyladenine DNA glycosylase [K01246; EC 3.2.2.20]
* lp12_0265: bacteriophage related DNA polymerase [K21929; EC 3.2.2.27]
* lp12_0655: exodeoxyribonuclease III [K01142; EC 3.1.11.2]
* lp12_0656: exodeoxyribonuclease III [K01142; EC 3.1.11.2]
* lp12_0100: DNA polymerase I [K02335; EC 2.7.7.7]
* lp12_1399: single stranded DNA specific exonuclease RecJ [K07462; EC 3.1.-.-]
* lp12_0980: DNA ligase [K01972; EC 6.5.1.2]

The pathway described above: Base excision repair - Legionella pneumophila subsp. pneumophila ATCC 43290 (serogroup 12)
KEGG pathway lpe03410
Class: Genetic Information Processing > Replication and repair

Base excision repair (BER) is the predominant DNA damage repair pathway for the processing of small base lesions, derived from oxidation and alkylation damages. BER is normally defined as DNA repair initiated by lesion-specific DNA glycosylases and completed by either of the two sub-pathways: short-patch BER where only one nucleotide is replaced and long-patch BER where 2-13 nucleotides are replaced. Each sub-pathway of BER relies on the formation of protein complexes that assemble at the site of the DNA lesion and facilitate repair in a coordinated fashion. This process of complex formation appears to provide an increase in specificity and efficiency to the BER pathway, thereby facilitating the maintenance of genome integrity by preventing the accumulation of highly toxic repair intermediates.
